One subsystem of AGORA2 Cutibacterium acnes HL083PA2, a genome-scale metabolic model of Cutibacterium acnes HL083PA2, version 2.01: 14 reactions and 16 genes.

- N2-Acetyl-L-aminoadipyl-delta-phosphate + NADPH → N2-Acetyl-L-aminoadipate semialdehyde + NADP+ + phosphate in the cytosol. Lysine biosynthesis AAA pathway 2/AcetylCoA to Lysine, encoded by HMPREF9586_RS06615 or WP_002517116.1.
- H2O + Lysopine + NADP+ ⇌ H+ + L-lysine + NADPH + Pyruvate in the cytosol. N2-(D-1-carboxylethyl)-L-lysine:NADP+ oxidoreductase (L-lysine-forming), encoded by WP_002517422.1 or HMPREF9586_RS06610.
- L-Aspartate 4-semialdehyde + Pyruvate ⇌ 4-hydroxy-tetrahydrodipicolinate + H2O + H+ in the cytosol. 4-hydroxy-tetrahydrodipicolinate synthase, encoded by 765088.3.1284.peg.
- 4-hydroxy-tetrahydrodipicolinate + H+ + NADH ⇌ H2O + NAD+ + 2,3,4,5-Tetrahydrodipicolinate in the cytosol. 4-hydroxy-tetrahydrodipicolinate reductase, encoded by 765088.3.267.peg.
- LL-2,6-Diaminoheptanedioate + 2-Oxoglutarate ⇌ L-glutamate + H2O + H+ + 2,3,4,5-Tetrahydrodipicolinate in the cytosol. L,L-diaminopimelate aminotransferase (EC 2.6.1.83), encoded by 765088.3.772.peg.
- 2-Oxoglutarate + N-Succinyl-LL-2,6-diaminoheptanedioate ⇌ L-glutamate + N-Succinyl-2-L-amino-6-oxoheptanedioate in the cytosol. succinyldiaminopimelate transaminase (EC 2.6.1.17), encoded by 765088.3.1270_10.peg.
- NAD+ + 2,3,4,5-Tetrahydrodipicolinate ⇌ 2,3-Dihydrodipicolinate + H+ + NADH in the cytosol. 2,3,4,5-Tetrahydrodipicolinate:NAD+ oxidoreductase, encoded by WP_002518511.1.
- 2,3-Dihydrodipicolinate + H+ + NADPH → NADP+ + 2,3,4,5-Tetrahydrodipicolinate in the cytosol. dihydrodipicolinate reductase (NADPH) (EC 1.3.1.26), encoded by WP_002518511.1.
- H2O + Succinyl-CoA + 2,3,4,5-Tetrahydrodipicolinate → CoA + N-Succinyl-2-L-amino-6-oxoheptanedioate in the cytosol. tetrahydrodipicolinate succinylase (EC 2.3.1.117), encoded by 765088.3.1272.peg.
- H2O + N6-Acetyl-LL-2,6-diaminoheptanedioate ⇌ LL-2,6-Diaminoheptanedioate + Acetate in the cytosol. N-acetyl-L,L-diaminopimelate deacetylase (EC 3.5.1.47), encoded by 765088.3.1668_17.peg.
- LL-2,6-Diaminoheptanedioate ⇌ meso-2,6-Diaminoheptanedioate in the cytosol. diaminopimelate epimerase (EC 5.1.1.7), encoded by HMPREF9586_RS03365 or WP_002524993.1.
- meso-2,6-Diaminoheptanedioate + H+ → CO2 + L-lysine in the cytosol. diaminopimelate decarboxylase (EC 4.1.1.20), encoded by 765088.3.1228_21.peg.
- H2O + N-Succinyl-LL-2,6-diaminoheptanedioate → LL-2,6-Diaminoheptanedioate + Succinate in the cytosol. succinyl-diaminopimelate desuccinylase (EC 3.5.1.18), encoded by 765088.3.1278.peg.
- 2-oxoadipate(2-) + NAD+ + Ammonium ⇌ 2-aminomuconate(2-) + H2O + H+ + NADH in the cytosol. rxn01421, encoded by WP_002525094.1.

Genes: 765088.3.772.peg, 765088.3.267.peg, 765088.3.1284.peg, HMPREF9586_RS06615, WP_002517116.1, WP_002517422.1, HMPREF9586_RS06610, 765088.3.1668_17.peg, 765088.3.1228_21.peg, HMPREF9586_RS03365, WP_002524993.1, WP_002518511.1, 765088.3.1278.peg, 765088.3.1270_10.peg, 765088.3.1272.peg, WP_002525094.1

Subsystem: Lysine metabolism